Cysteine and methionine metabolism in Pseudomonas aeruginosa PAO1
Subsystem of iPAE1146 (gregmedlock/psy_recon), a genome-scale metabolic model of Pseudomonas aeruginosa PAO1. It holds 21 reactions and 18 genes.

1. homoserine O-succinyltransferase (rxn01304), EC 2.3.1.46
   Succinyl-CoA + L-Homoserine => CoA + O-Succinyl-L-homoserine  (cytoplasm)
   Genes: metX

2. O-succinylhomoserine lyase (L-cysteine) (rxn01816), EC 2.5.1.48
   Succinate + Cystathionine <=> L-Cysteine + O-Succinyl-L-homoserine  (cytoplasm)
   Genes: PA0400

3. O-acetylhomoserine lysase (L-cysteine) (rxn02302), EC 2.5.1.48
   L-Cysteine + O-Acetyl-L-homoserine <=> Acetate + Cystathionine  (cytoplasm)
   Genes: PA0400

4. cystathionine b-synthase (rxn00953), EC 4.2.1.22
   L-Serine + Homocysteine <=> H2O + Cystathionine  (cytoplasm)
   Genes: PA0399

5. cystathionine g-lyase (rxn00742), EC 4.4.1.1
   H2O + Cystathionine => L-Cysteine + NH3 + 2-Oxobutyrate  (cytoplasm)
   Genes: PA0400

6. O-succinylhomoserine lyase (H2S) (rxn05957), EC 2.5.1.48, 4.2.99.9, 2.5.1.-
   H2S + O-Succinyl-L-homoserine => H+ + Succinate + Homocysteine  (cytoplasm)
   Genes: metZ

7. methionine synthase (rxn00693), EC 2.1.1.13, 2.1.1.14
   5-Methyltetrahydrofolate + Homocysteine <=> Tetrahydrofolate + L-Methionine  (cytoplasm)
   Genes: metH

8. tyrosine transaminase (rxn05108), EC 2.6.1.5, 2.6.1.57
   L-Glutamate + 4-methylthio 2-oxobutyrate <=> 2-Oxoglutarate + L-Methionine  (cytoplasm)
   Genes: phhC or PA3139

9. formylmethionine deformylase (rxn00455), EC 3.5.1.31
   H2O + N-Formyl-L-methionine <=> Formate + L-Methionine  (cytoplasm)
   Genes: PA1122

10. 1,2-dihydroxy-3-keto-5-methylthiopentene dioxygenase (3-methylthiopropionate) (rxn05091), EC 1.13.11.53
   O2 + 1,2-dihydroxy-3-keto-5-methylthiopentene <=> Formate + CO + 3-Methylthiopropionate  (cytoplasm)
   Genes: PA1684

11. 2-keto-4-methylthiobutyrate transamination (rxn13915)
   L-Phenylalanine + 4-methylthio 2-oxobutyrate <=> L-Methionine + 2-oxo-3-p-tolylpropanate  (cytoplasm)
   Genes: PA3139

12. 2-keto-4-methylthiobutyrate transamination (rxn13916)
   4-methylthio 2-oxobutyrate + L-Tyrosine <=> L-Methionine + 3-(4-hydroxyphenyl)-2-oxopropanoate  (cytoplasm)
   Genes: PA3139

13. 2-keto-4-methylthiobutyrate transamination (rxn13917), EC 2.6.1.5, 2.6.1.57
   L-Glutamine + 4-methylthio 2-oxobutyrate <=> L-Methionine + 4-carbamoyl-2-oxobutanate  (cytoplasm)
   Genes: PA3139

14. 5'-methylthioadenosine phosphorylase (rxn01022), EC 2.4.2.28
   H+ + Phosphate + 5-Methylthioadenosine <=> Adenine + methylthioribose-1-phosphate  (cytoplasm)
   Genes: PA3004

15. 5-methylthioribose-1-phosphate isomerase (rxn03057), EC 5.3.1.23
   methylthioribose-1-phosphate <=> methylthioribulose-1-phosphate  (cytoplasm)
   Genes: PA3169

16. 5-Methylthio-5-deoxy-D-ribulose 1-phosphate dehydratase (rxn05104), EC 4.2.1.109
   methylthioribulose-1-phosphate => H2O + 2,3-diketo5-methylthio-1-phosphopentane  (cytoplasm)
   Genes: PA1683

17. enolase-phosphatase E-1 (rxn05107), EC 3.1.3.77
   H2O + 2,3-diketo5-methylthio-1-phosphopentane <=> 2 H+ + Phosphate + 1,2-dihydroxy-3-keto-5-methylthiopentene  (cytoplasm)
   Genes: masA

18. 1,2-dihydroxy-3-keto-5-methylthiopentene dioxygenase (2-keto-4-methylthiobutyrate) (rxn05092), EC 1.13.11.54
   O2 + 1,2-dihydroxy-3-keto-5-methylthiopentene => H+ + Formate + 4-methylthio 2-oxobutyrate  (cytoplasm)
   Genes: PA1684

19. serine O-acetyltransferase (rxn00423), EC 2.3.1.30
   Acetyl-CoA + L-Serine => CoA + O-Acetyl-L-serine  (cytoplasm)
   Genes: cysE

20. cysteine synthase (rxn00649), EC 2.5.1.47, 2.5.1.65, 4.2.99.8
   H2S + O-Acetyl-L-serine => H+ + Acetate + L-Cysteine  (cytoplasm)
   Genes: PA2104 or cysK or cysM

21. O-acetylhomoserine (thiol)-lyase (rxn00453), EC 2.5.1.49
   O-Acetyl-L-homoserine + MTTL => H+ + Acetate + L-Methionine  (cytoplasm)
   Genes: metY

Genes: phhC, PA3139, PA2104, cysK, cysM, metX, PA0399, PA0400, PA1122, PA1683, PA1684, masA, metH, PA3004, metZ, PA3169, cysE, metY